One subsystem of EMBL GEMs Helicobacter canis NCTC 12740, a genome-scale metabolic model of Helicobacter canis NCTC 12740: 4 reactions and 4 genes.
The model file names no subsystems; reactions are grouped by the subsystem or pathway that their identifiers have in BiGG, VMH, KEGG or MetaCyc, so a group may be only a fragment of its pathway.

1. Carboxyspermidine dehydrogenase, EC 1.5.1.43
   L-Aspartate 4-semialdehyde + H+ + NADPH + Putrescine → H2O + NADP+ + Carboxyspermidine  (cytosol)
   Genes: WP_023929928.1

2. Carboxynorspermidine decarboxylase, EC 4.1.1.96
   H+ + Carboxyspermidine → CO2 + Spermidine  (cytosol)
   Genes: WP_023928965.1

3. PUTA3, EC 1.2.1.88
   L-Glutamate 5-semialdehyde + H2O + NAD+ → L-Glutamate + 2 H+ + NADH  (cytosol)
   Genes: WP_023929252.1

4. Ornithine transacetylase, EC 2.3.1.35
   N2-Acetyl-L-ornithine + L-Glutamate ⇌ N-Acetyl-L-glutamate + Ornithine  (cytosol)
   Genes: WP_034578138.1

Subsystem: Amino Acid Metabolism